KBase model GCF_000767615.3: Ubiquinone and other terpenoid-quinone biosynthesis
Organism: Pandoraea pnomenusa
16 reactions and 21 genes.
The model file names no subsystems; reactions are grouped by the subsystem or pathway that their identifiers have in BiGG, VMH, KEGG or MetaCyc, so a group may be only a fragment of its pathway.

1. L-Tyrosine:2-oxoglutarate aminotransferase (rxn00527_c0), EC 2.6.1.1, 2.6.1.5, 2.6.1.57
   2-Oxoglutarate + L-Tyrosine <=> L-Glutamate + p-hydroxyphenylpyruvate  (cytosol)
   Genes: (LV28_RS47875 and LV28_RS39080 and LV28_RS46890 and LV28_RS37425 and LV28_RS29045 and LV28_RS31955 and LV28_RS25590 and LV28_RS30300 and LV28_RS43000 and LV28_RS44730) or (LV28_RS26000 and LV28_RS38900)

2. 4-Hydroxyphenylpyruvate:oxygen oxidoreductase (hydroxylating,decarboxylating) (rxn01827_c0), EC 1.13.11.27
   O2 + p-hydroxyphenylpyruvate <=> CO2 + Homogentisate  (cytosol)
   Genes: LV28_RS44965

3. chorismate pyruvate-lyase (4-hydroxybenzoate-forming) (rxn00966_c0), EC 4.1.3.40
   Chorismate => Pyruvate + 4-Hydroxybenzoate  (cytosol)
   Genes: LV28_RS39630

4. solanesyl-diphosphate:4-hydroxybenzoate nonaprenyltransferase (rxn05034_c0), EC 2.5.1.39
   4-Hydroxybenzoate + Solanesyl diphosphate <=> PPi + H+ + Nonaprenyl-4-hydroxybenzoate  (cytosol)
   Genes: LV28_RS29020

5. all-trans-octaprenyl-diphosphate:4-hydroxybenzoate 3-octaprenyltransferase (rxn03893_c0), EC 2.5.1.-, 2.5.1.39
   4-Hydroxybenzoate + Farnesylfarnesylgeraniol => PPi + H+ + 3-Octaprenyl-4-hydroxybenzoate  (cytosol)
   Genes: LV28_RS29020

6. 3-octaprenyl-4-hydroxybenzoate carboxy-lyase (rxn03393_c0), EC 4.1.1.-
   H+ + 3-Octaprenyl-4-hydroxybenzoate => CO2 + 2-Octaprenylphenol  (cytosol)
   Genes: LV28_RS42570 or LV28_RS26720

7. rxn03394 (rxn03394_c0), EC 1.14.13.-
   NADPH + O2 + H+ + 2-Octaprenylphenol => H2O + NADP + 2-Octaprenyl-6-hydroxyphenol  (cytosol)
   Genes: LV28_RS44450

8. S-adenosyl-L-methionine:3-(all-trans-octaprenyl)benzene-1,2-diol 2-O-methyltransferase (rxn03395_c0), EC 2.1.1.222
   S-Adenosyl-L-methionine + 2-Octaprenyl-6-hydroxyphenol <=> S-Adenosyl-homocysteine + H+ + 2-Octaprenyl-6-methoxyphenol  (cytosol)
   Genes: LV28_RS39940

9. 3-demethylubiquinone-9 3-o-methyltransferase (rxn11946_c0), EC 2.1.1.64
   S-Adenosyl-L-methionine + 2-Octaprenyl-3-methyl-5-hydroxy-6-methoxy-1,4-benzoquinone <=> S-Adenosyl-homocysteine + H+ + Ubiquinone-8  (cytosol)
   Genes: LV28_RS39940

10. rxn03397_c0, EC 2.1.1.201
   S-Adenosyl-L-methionine + 2-Octaprenyl-6-methoxy-1,4-benzoquinone => S-Adenosyl-homocysteine + H+ + 2-Octaprenyl-3-methyl-6-methoxy-1,4-benzoquinone  (cytosol)

11. 2-Octaprenyl-3-methyl-6-methoxy-1,4-benzoquinone ,NADPH2:oxygen oxidoreductase (rxn04139_c0), EC 1.14.13.-
   NADPH + O2 + H+ + 2-Octaprenyl-3-methyl-6-methoxy-1,4-benzoquinone => H2O + NADP + 2-Octaprenyl-3-methyl-5-hydroxy-6-methoxy-1,4-benzoquinone  (cytosol)
   Genes: LV28_RS26800

12. (1R,6R)-6-hydroxy-2-succinylcyclohexa-2,4-diene-1-carboxylate hydrolyase (2-succinylbenzoate-forming) (rxn02832_c0), EC 4.2.1.113
   SHCHC => H2O + Succinylbenzoate  (cytosol)

13. O-Succinylbenzoate:CoA ligase (AMP-forming) (rxn02831_c0), EC 6.2.1.26
   ATP + CoA + Succinylbenzoate => PPi + AMP + H+ + Succinylbenzoyl-CoA  (cytosol)

14. O-Succinylbenzoyl-CoA 1,4-dihydroxy-2-naphthoate-lyase (rxn02898_c0), EC 4.1.3.36
   Succinylbenzoyl-CoA => CoA + 1-4-Dihydroxy-2-naphthoate  (cytosol)
   Genes: LV28_RS30235

15. 4-(2-carboxyphenyl)-4-oxobutanoyl-CoA dehydratase (cyclizing) (rxn05024_c0), EC 4.1.3.36
   H+ + Succinylbenzoyl-CoA => H2O + 1,4-Dihydroxy-2-naphthoyl-CoA  (cytosol)
   Genes: LV28_RS30235

16. Chorismate hydroxymutase (rxn01258_c0), EC 5.4.4.2, 5.4.99.6
   Chorismate => Isochorismate  (cytosol)

Genes: LV28_RS30235, LV28_RS39940, LV28_RS29020, LV28_RS47875, LV28_RS39080, LV28_RS46890, LV28_RS37425, LV28_RS29045, LV28_RS31955, LV28_RS25590, LV28_RS30300, LV28_RS43000, LV28_RS44730, LV28_RS26000, LV28_RS38900, LV28_RS39630, LV28_RS26800, LV28_RS44965, LV28_RS42570, LV28_RS26720, LV28_RS44450